Glycine, serine and threonine metabolism in Gardnerella vaginalis
Subsystem of 2702.454 (emmamglass/bacterialvaginosis_interactions), a genome-scale metabolic model of Gardnerella vaginalis. It holds 12 reactions and 12 genes.
The model file names no subsystems; reactions are grouped by the subsystem or pathway that their identifiers have in BiGG, VMH, KEGG or MetaCyc, so a group may be only a fragment of its pathway.
Gene identifiers with a prefix, such as gvg:HMPREF0421_20507, appear to be sequence matches in KEGG and can belong to other species.

reaction | equation | compartment | EC | gene rule | PMID
ATP:L-homoserine O-phosphotransferase | L-Homoserine + ATP → O-Phospho-L-homoserine + ADP + H+ | cytosol | 2.7.1.39 | gvg:HMPREF0421_20507 or gvh:HMPREF9231_1240 | -
O-Phospho-L-homoserine phospho-lyase (adding water) | H2O + O-Phospho-L-homoserine → L-Threonine + Phosphate | cytosol | 4.2.3.1, 4.2.99.2 | gvh:HMPREF9231_0704 | -
Aspartate Kinase | ATP + L-Aspartate ⇌ ADP + 4-Phospho-L-aspartate | cytosol | 2.7.2.4 | gvg:HMPREF0421_20042 or blo:BL0493 | -
Aspartate-Semialdehyde Dehydrogenase | NADPH + 4-Phospho-L-aspartate + H+ ⇌ NADP + Phosphate + L-Aspartate4-semialdehyde | cytosol | 1.2.1.11 | gvg:HMPREF0421_20040 or kci:CKCE_0405 | -
Homoserine Dehydrogenase | NAD + L-Homoserine ⇌ NADH + H+ + L-Aspartate4-semialdehyde | cytosol | 1.1.1.3 | gvg:HMPREF0421_20315 | -
Homoserine Dehydrogenase | NADP + L-Homoserine ⇌ NADPH + H+ + L-Aspartate4-semialdehyde | cytosol | 1.1.1.3 | gvg:HMPREF0421_20315 | -
Creatine amidinohydrolase | Creatine + H2O → Urea + Sarcosine | cytosol | 3.5.3.3 | bph:Bphy_6284 | -
L-O-Phosphoserine phosphohydrolase | phosphoserine + H2O → Phosphate + L-Serine | cytosol | 3.1.3.3 | gvg:HMPREF0421_20795 | -
L-Serine Ammonia-Lyase | L-Serine → NH3 + Pyruvate | cytosol | 4.2.1.13, 4.3.1.17, 4.3.1.19 | gvg:HMPREF0421_20456 | -
5,10-Methylenetetrahydrofolate:glycine hydroxymethyltransferase | 5-10-Methylenetetrahydrofolate + H2O + Glycine ⇌ L-Serine + Tetrahydrofolate | cytosol | 2.1.2.1 | - | -
L-Serine Hydro-Lyase [Adding 1-C-(Indol-3-Yl)Glycerol 3-Phosphate; L-Tryptophan And Glyceraldehyde-3-Phosphate-Forming] | L-Serine + Indoleglycerol phosphate ⇌ H2O + L-Tryptophan + Glyceraldehyde3-phosphate | cytosol | 4.2.1.20 | - | -
R09800 | Ectoine + H2O ⇌ (2S)-2-acetamido-4-aminobutanoate | cytosol | 3.5.4.44 | rsq:Rsph17025_3177 | -

Genes: gvg:HMPREF0421_20040, kci:CKCE_0405, gvg:HMPREF0421_20507, gvh:HMPREF9231_1240, gvg:HMPREF0421_20042, blo:BL0493, bph:Bphy_6284, gvg:HMPREF0421_20315, gvh:HMPREF9231_0704, gvg:HMPREF0421_20795, gvg:HMPREF0421_20456, rsq:Rsph17025_3177